Drug metabolism - other enzymes in Empedobacter brevis NBRC 14943 = ATCC 43319
Subsystem of 1218108.3 (emmamglass/ProbioticsAndWomensHealth), a genome-scale metabolic model of Empedobacter brevis NBRC 14943 = ATCC 43319. It holds 13 reactions and 12 genes.
The model file names no subsystems; reactions are grouped by the subsystem or pathway that their identifiers have in BiGG, VMH, KEGG or MetaCyc, so a group may be only a fragment of its pathway.
Gene identifiers with a prefix, such as ebv:F0358_07885, appear to be sequence matches in KEGG and can belong to other species.

1. 6-Methylthiopurine 5'-Monophosphate Ribonucleotide:Diphosphate Phospho-D-Ribosyltransferase (rxn11766_c), EC 2.4.2.8
   6-Methylmercaptopurine + PRPP <-> 6-Methylthioinosine-5'-monophosphate + PPi + H+  (cytosol)
   Genes: ebv:F0358_07885

2. S-Adenosyl-L-Methionine:6-Thioinosine 5'-Monophosphate S-Methyltransferase (rxn11767_c), EC 2.1.1.67
   S-Adenosyl-L-methionine + 6-Thioinosine 5'-monophosphate <-> S-Adenosyl-homocysteine + H+ + 6-Methylthioinosine-5'-monophosphate  (cytosol)
   Genes: ala:BFG52_04230

3. S-Adenosyl-L-Methionine:6-Thioguanosine Monophosphate S-Methyltransferase (rxn11774_c), EC 2.1.1.67
   S-Adenosyl-L-methionine + 6-Thioguanosine monophosphate <-> 6-Methylthioguanosine monophosphate + S-Adenosyl-homocysteine + H+  (cytosol)
   Genes: ala:BFG52_04230

4. 6-Thioinosine 5'-Monophosphate:Diphosphate Phospho-D-Ribosyltransferase (rxn11765_c), EC 2.4.2.8
   Mercaptopurine + PRPP <-> 6-Thioinosine 5'-monophosphate + PPi + H+  (cytosol)
   Genes: ebv:F0358_07885

5. 6-thioinosine 5'-monophosphate:NAD+ oxidoreductase (rxn11768_c), EC 1.1.1.205
   H2O + NAD + 6-Thioinosine 5'-monophosphate <-> 6-Thioxanthine 5'-monophosphate + NADH + H+  (cytosol)
   Genes: ebv:F0358_08260 or mig:Metig_1011

6. 6-Thioxanthine 5'-Monophosphate:L-Glutamine Amido-Ligase (Amp-Forming) (rxn11772_c), EC 6.3.5.2
   H2O + ATP + L-Glutamine + 6-Thioxanthine 5'-monophosphate <-> 6-Thioguanosine monophosphate + PPi + AMP + L-Glutamate + 3 H+  (cytosol)
   Genes: ebv:F0358_17005

7. 6-Thioguanosine Monophosphate:Diphosphate Phospho-D-Ribosyltransferase (rxn11773_c), EC 2.4.2.8
   Thioguanine + PRPP <-> 6-Thioguanosine monophosphate + PPi + H+  (cytosol)
   Genes: ebv:F0358_07885

8. S-Adenosyl-L-methionine:thiopurine S-methyltransferase (rxn02629_c), EC 2.1.1.67
   Thiopurine + S-Adenosyl-L-methionine -> Thiopurine S-methylether + S-Adenosyl-homocysteine + H+  (cytosol)
   Genes: ala:BFG52_04230

9. 5-fluorouridine:phosphate alpha-D-ribosyltransferase (rxn11757_c), EC 2.4.2.3
   5-FU + Ribose 1-phosphate -> 5-Fluorouridine + Phosphate  (cytosol)
   Genes: ebv:F0358_12625

10. ATP:5-fluorouridine 5'-phosphotransferase (rxn11760_c), EC 2.7.1.48
   5-Fluorouridine + ATP <-> 5-Fluorouridine monophosphate + ADP + H+  (cytosol)
   Genes: ebv:F0358_16205 or djj:COP05_03410 or brr:C1N80_08300

11. 5'-deoxy-5-fluorocytidine aminohydrolase (rxn11749_c), EC 3.5.4.5
   5'-Deoxy-5-fluorocytidine + H2O + H+ <-> Doxifluridine + NH3  (cytosol)
   Genes: ebv:F0358_01695

12. 5-Fluorouridine Monophosphate:Diphosphate Phospho-Alpha-D-Ribosyl-Transferase (rxn11759_c), EC 2.4.2.10
   PRPP + 5-FU -> 5-Fluorouridine monophosphate + PPi + H+  (cytosol)
   Genes: ebv:F0358_03240

13. ATP:5-fluorodeoxyuridine 5'-phosphotransferase (rxn11761_c), EC 2.7.1.21
   Floxuridine + ATP <-> 5-Fluorodeoxyuridine monophosphate + ADP + H+  (cytosol)
   Genes: ebv:F0358_04450

Genes: ebv:F0358_16205, djj:COP05_03410, brr:C1N80_08300, ebv:F0358_07885, ala:BFG52_04230, ebv:F0358_12625, ebv:F0358_08260, mig:Metig_1011, ebv:F0358_01695, ebv:F0358_03240, ebv:F0358_04450, ebv:F0358_17005